Methanosarcina_barkeri_str._fusaro_SEED_model (yw595/SEED): Fructose and mannose metabolism
Organism: Methanosarcina barkeri str. Fusaro
5 reactions and 5 genes.
The model file names no subsystems; reactions are grouped by the subsystem or pathway that their identifiers have in BiGG, VMH, KEGG or MetaCyc, so a group may be only a fragment of its pathway.

reaction | equation | compartment | EC | gene rule | PMID
D-Fructose 1-phosphate D-glyceraldehyde-3-phosphate-lyase | D-fructose-1-phosphate ⇌ Glycerone-phosphate + D-Glyceraldehyde | cytosol | 4.1.2.13 | MBd1223orMBd1982orMBd4360 | -
L-Fuculose-1-phosphate lactaldehyde-lyase | L-Fuculose1-phosphate ⇌ Glycerone-phosphate + L-Lactaldehyde | cytosol | 4.1.2.17 | MBd4577 | -
D-Mannose 6-phosphate 1,6-phosphomutase | D-mannose-6-phosphate ⇌ D-Mannose1-phosphate | cytosol | 5.4.2.8 | MBd1301orMBd4644 | -
GDP:D-mannose-1-phosphate guanylyltransferase | GDP + D-Mannose1-phosphate ⇌ Phosphate + H+ + GDP-mannose | cytosol | 2.7.7.22 | MBd2918orMBd3296 | -
GDPmannose 4,6-hydro-lyase | GDP-mannose → H2O + GDP-4-dehydro-D-rhamnose | cytosol | 4.2.1.47 | MBd0385 | -